One subsystem of bg11-EX_photon_e:95.61-ethylene_28Context_Model (extrevaro/e-merlin), a genome-scale metabolic model of an organism or community that the file does not name: 11 reactions and 12 genes.
The model file names no subsystems; reactions are grouped by the subsystem or pathway that their identifiers have in BiGG, VMH, KEGG or MetaCyc, so a group may be only a fragment of its pathway.

- Nicotinamide adenine dinucleotide phosphate + 6-Phospho-D-gluconate => Nicotinamide adenine dinucleotide phosphate - reduced + CO2 + D-Ribulose 5-phosphate in the cytosol. Phosphogluconate dehydrogenase (EC 1.1.1.351, 1.1.1.44), encoded by SGL_RS12985.
- D-Ribulose 5-phosphate <=> D-Xylulose 5-phosphate in the cytosol. Ribulose 5-phosphate 3-epimerase (EC 5.1.3.1), encoded by SGL_RS09950.
- Alpha-D-Ribose 5-phosphate + D-Xylulose 5-phosphate <=> Glyceraldehyde 3-phosphate + Sedoheptulose 7-phosphate in the cytosol. Transketolase (EC 2.2.1.1), encoded by SGL_RS05660.
- Glyceraldehyde 3-phosphate + Sedoheptulose 7-phosphate <=> D-Erythrose 4-phosphate + D-Fructose 6-phosphate in the cytosol. Transaldolase (EC 2.2.1.2), encoded by SGL_RS03080.
- Sedoheptulose 1,7-bisphosphate <=> D-Erythrose 4-phosphate + Dihydroxyacetone phosphate in the cytosol. Sedoheptulose 1,7-bisphosphate D-glyceraldehyde-3-phosphate-lyase (EC 4.1.2, 4.1.2.13), encoded by SGL_RS11345 or SGL_RS13385.
- D-Erythrose 4-phosphate + D-Xylulose 5-phosphate <=> Glyceraldehyde 3-phosphate + D-Fructose 6-phosphate in the cytosol. Transketolase (EC 2.2.1.1), encoded by SGL_RS05660.
- ATP C10H12N5O13P3 + Sedoheptulose 7-phosphate => ADP C10H12N5O10P2 + H+ + Sedoheptulose 1,7-bisphosphate in the cytosol. Phosphofructokinase (s7p) (EC 2.7.1, 2.7.1.11), encoded by SGL_RS03255 or SGL_RS16400.
- H2O + Sedoheptulose 1,7-bisphosphate => Phosphate + Sedoheptulose 7-phosphate in the cytosol. Sedoheptulose-bisphosphatase (EC 3.1.3.11, 3.1.3.37), encoded by SGL_RS09170.
- Alpha-D-Ribose 5-phosphate <=> D-Ribulose 5-phosphate in the cytosol. Ribose-5-phosphate isomerase (EC 5.3.1.6), encoded by SGL_RS10960 or SGL_RS14580.
- Nicotinamide adenine dinucleotide phosphate + Beta D glucose 6 phosphate C6H11O9P => H+ + Nicotinamide adenine dinucleotide phosphate - reduced + 6-phospho-D-glucono-1,5-lactone in the cytosol. Beta-D-Glucose-6-phosphate NADP+ 1-oxoreductase (EC 1.1.1.363, 1.1.1.49), encoded by SGL_RS06375.
- D-Glucose 6-phosphate + Nicotinamide adenine dinucleotide phosphate => H+ + Nicotinamide adenine dinucleotide phosphate - reduced + 6-phospho-D-glucono-1,5-lactone in the cytosol. Glucose 6-phosphate dehydrogenase (EC 1.1.1.363, 1.1.1.49), encoded by SGL_RS06375.

Subsystem: Pentose phosphate pathway